Lipid phosphate phosphatase-related protein type 5 (gene LPPR5, UniProt Q32ZL2, HMDBP07320, locus 1p21.3); also called PRG-5, Phosphatidic acid phosphatase 2d, Plasticity-related gene 5 protein (part 5 of 11)

Organism: Homo sapiens

Associated metabolites
PA(20:4(5Z,7E,11Z,14Z)-OH(9)/10:0); PA(20:4(5Z,7E,11Z,14Z)-OH(9)/12:0); PA(20:4(5Z,7E,11Z,14Z)-OH(9)/13:0); PA(20:4(5Z,7E,11Z,14Z)-OH(9)/14:0); PA(20:4(5Z,7E,11Z,14Z)-OH(9)/14:1(9Z)); PA(20:4(5Z,7E,11Z,14Z)-OH(9)/15:0); PA(20:4(5Z,7E,11Z,14Z)-OH(9)/16:0); PA(20:4(5Z,7E,11Z,14Z)-OH(9)/16:1(9Z)); PA(20:4(5Z,7E,11Z,14Z)-OH(9)/17:0); PA(20:4(5Z,7E,11Z,14Z)-OH(9)/18:0); PA(20:4(5Z,7E,11Z,14Z)-OH(9)/18:1(11Z)); PA(20:4(5Z,7E,11Z,14Z)-OH(9)/18:1(9Z)); PA(20:4(5Z,7E,11Z,14Z)-OH(9)/18:2(9Z,11Z)); PA(20:4(5Z,7E,11Z,14Z)-OH(9)/18:2(9Z,12Z)); PA(20:4(5Z,7E,11Z,14Z)-OH(9)/18:3(6Z,9Z,12Z)); PA(20:4(5Z,7E,11Z,14Z)-OH(9)/18:3(9Z,12Z,15Z)); PA(20:4(5Z,7E,11Z,14Z)-OH(9)/18:4(6Z,9Z,12Z,15Z)); PA(20:4(5Z,7E,11Z,14Z)-OH(9)/19:0); PA(20:4(5Z,7E,11Z,14Z)-OH(9)/19:2(10Z,13Z)); PA(20:4(5Z,7E,11Z,14Z)-OH(9)/20:0); PA(20:4(5Z,7E,11Z,14Z)-OH(9)/20:1(11Z)); PA(20:4(5Z,7E,11Z,14Z)-OH(9)/20:2(11Z,14Z)); PA(20:4(5Z,7E,11Z,14Z)-OH(9)/20:3(5Z,8Z,11Z)); PA(20:4(5Z,7E,11Z,14Z)-OH(9)/20:3(8Z,11Z,14Z)); PA(20:4(5Z,7E,11Z,14Z)-OH(9)/20:4(5Z,8Z,11Z,14Z)); PA(20:4(5Z,7E,11Z,14Z)-OH(9)/20:4(8Z,11Z,14Z,17Z)); PA(20:4(5Z,7E,11Z,14Z)-OH(9)/20:5(5Z,8Z,11Z,14Z,17Z)); PA(20:4(5Z,7E,11Z,14Z)-OH(9)/21:0); PA(20:4(5Z,7E,11Z,14Z)-OH(9)/22:0); PA(20:4(5Z,7E,11Z,14Z)-OH(9)/22:1(13Z)); PA(20:4(5Z,7E,11Z,14Z)-OH(9)/22:2(13Z,16Z)); PA(20:4(5Z,7E,11Z,14Z)-OH(9)/22:4(7Z,10Z,13Z,16Z)); PA(20:4(5Z,7E,11Z,14Z)-OH(9)/22:5(4Z,7Z,10Z,13Z,16Z)); PA(20:4(5Z,7E,11Z,14Z)-OH(9)/22:5(7Z,10Z,13Z,16Z,19Z)); PA(20:4(5Z,7E,11Z,14Z)-OH(9)/22:6(4Z,7Z,10Z,13Z,16Z,19Z)); PA(20:4(5Z,7E,11Z,14Z)-OH(9)/24:0); PA(20:4(5Z,7E,11Z,14Z)-OH(9)/24:1(15Z)); PA(20:4(5Z,7E,11Z,14Z)-OH(9)/2:0); PA(20:4(5Z,7E,11Z,14Z)-OH(9)/8:0); PA(20:4(5Z,7E,11Z,14Z)-OH(9)/a-13:0); PA(20:4(5Z,7E,11Z,14Z)-OH(9)/a-15:0); PA(20:4(5Z,7E,11Z,14Z)-OH(9)/a-17:0); PA(20:4(5Z,7E,11Z,14Z)-OH(9)/a-21:0); PA(20:4(5Z,7E,11Z,14Z)-OH(9)/a-25:0); PA(20:4(5Z,7E,11Z,14Z)-OH(9)/i-12:0); PA(20:4(5Z,7E,11Z,14Z)-OH(9)/i-13:0); PA(20:4(5Z,7E,11Z,14Z)-OH(9)/i-14:0); PA(20:4(5Z,7E,11Z,14Z)-OH(9)/i-15:0); PA(20:4(5Z,7E,11Z,14Z)-OH(9)/i-16:0); PA(20:4(5Z,7E,11Z,14Z)-OH(9)/i-17:0); PA(20:4(5Z,7E,11Z,14Z)-OH(9)/i-18:0); PA(20:4(5Z,7E,11Z,14Z)-OH(9)/i-19:0); PA(20:4(5Z,7E,11Z,14Z)-OH(9)/i-20:0); PA(20:4(5Z,7E,11Z,14Z)-OH(9)/i-21:0); PA(20:4(5Z,7E,11Z,14Z)-OH(9)/i-22:0); PA(20:4(5Z,7E,11Z,14Z)-OH(9)/i-24:0); PA(20:4(5Z,7E,11Z,14Z)-OH(9)/P-16:0); PA(20:4(5Z,8Z,10E,14Z)-OH(12S)/10:0); PA(20:4(5Z,8Z,10E,14Z)-OH(12S)/12:0); PA(20:4(5Z,8Z,10E,14Z)-OH(12S)/13:0); PA(20:4(5Z,8Z,10E,14Z)-OH(12S)/14:0); PA(20:4(5Z,8Z,10E,14Z)-OH(12S)/14:1(9Z)); PA(20:4(5Z,8Z,10E,14Z)-OH(12S)/15:0); PA(20:4(5Z,8Z,10E,14Z)-OH(12S)/16:0); PA(20:4(5Z,8Z,10E,14Z)-OH(12S)/16:1(9Z)); PA(20:4(5Z,8Z,10E,14Z)-OH(12S)/17:0); PA(20:4(5Z,8Z,10E,14Z)-OH(12S)/18:0); PA(20:4(5Z,8Z,10E,14Z)-OH(12S)/18:1(11Z)); PA(20:4(5Z,8Z,10E,14Z)-OH(12S)/18:1(9Z)); PA(20:4(5Z,8Z,10E,14Z)-OH(12S)/18:2(9Z,11Z)); PA(20:4(5Z,8Z,10E,14Z)-OH(12S)/18:2(9Z,12Z)); PA(20:4(5Z,8Z,10E,14Z)-OH(12S)/18:3(6Z,9Z,12Z)); PA(20:4(5Z,8Z,10E,14Z)-OH(12S)/18:3(9Z,12Z,15Z)); PA(20:4(5Z,8Z,10E,14Z)-OH(12S)/18:4(6Z,9Z,12Z,15Z)); PA(20:4(5Z,8Z,10E,14Z)-OH(12S)/19:0); PA(20:4(5Z,8Z,10E,14Z)-OH(12S)/19:2(10Z,13Z)); PA(20:4(5Z,8Z,10E,14Z)-OH(12S)/20:0); PA(20:4(5Z,8Z,10E,14Z)-OH(12S)/20:1(11Z)); PA(20:4(5Z,8Z,10E,14Z)-OH(12S)/20:2(11Z,14Z)); PA(20:4(5Z,8Z,10E,14Z)-OH(12S)/20:3(5Z,8Z,11Z)); PA(20:4(5Z,8Z,10E,14Z)-OH(12S)/20:3(8Z,11Z,14Z)); PA(20:4(5Z,8Z,10E,14Z)-OH(12S)/20:4(5Z,8Z,11Z,14Z)); PA(20:4(5Z,8Z,10E,14Z)-OH(12S)/20:4(8Z,11Z,14Z,17Z)); PA(20:4(5Z,8Z,10E,14Z)-OH(12S)/20:5(5Z,8Z,11Z,14Z,17Z)); PA(20:4(5Z,8Z,10E,14Z)-OH(12S)/21:0); PA(20:4(5Z,8Z,10E,14Z)-OH(12S)/22:0); PA(20:4(5Z,8Z,10E,14Z)-OH(12S)/22:1(13Z)); PA(20:4(5Z,8Z,10E,14Z)-OH(12S)/22:2(13Z,16Z)); PA(20:4(5Z,8Z,10E,14Z)-OH(12S)/22:4(7Z,10Z,13Z,16Z)); PA(20:4(5Z,8Z,10E,14Z)-OH(12S)/22:5(4Z,7Z,10Z,13Z,16Z)); PA(20:4(5Z,8Z,10E,14Z)-OH(12S)/22:5(7Z,10Z,13Z,16Z,19Z)); PA(20:4(5Z,8Z,10E,14Z)-OH(12S)/22:6(4Z,7Z,10Z,13Z,16Z,19Z)); PA(20:4(5Z,8Z,10E,14Z)-OH(12S)/24:0); PA(20:4(5Z,8Z,10E,14Z)-OH(12S)/24:1(15Z)); PA(20:4(5Z,8Z,10E,14Z)-OH(12S)/2:0); PA(20:4(5Z,8Z,10E,14Z)-OH(12S)/8:0); PA(20:4(5Z,8Z,10E,14Z)-OH(12S)/a-13:0); PA(20:4(5Z,8Z,10E,14Z)-OH(12S)/a-15:0); PA(20:4(5Z,8Z,10E,14Z)-OH(12S)/a-17:0); PA(20:4(5Z,8Z,10E,14Z)-OH(12S)/a-21:0); PA(20:4(5Z,8Z,10E,14Z)-OH(12S)/a-25:0); PA(20:4(5Z,8Z,10E,14Z)-OH(12S)/i-12:0); PA(20:4(5Z,8Z,10E,14Z)-OH(12S)/i-13:0); PA(20:4(5Z,8Z,10E,14Z)-OH(12S)/i-14:0); PA(20:4(5Z,8Z,10E,14Z)-OH(12S)/i-15:0); PA(20:4(5Z,8Z,10E,14Z)-OH(12S)/i-16:0); PA(20:4(5Z,8Z,10E,14Z)-OH(12S)/i-17:0); PA(20:4(5Z,8Z,10E,14Z)-OH(12S)/i-18:0); PA(20:4(5Z,8Z,10E,14Z)-OH(12S)/i-19:0); PA(20:4(5Z,8Z,10E,14Z)-OH(12S)/i-20:0); PA(20:4(5Z,8Z,10E,14Z)-OH(12S)/i-21:0); PA(20:4(5Z,8Z,10E,14Z)-OH(12S)/i-22:0); PA(20:4(5Z,8Z,10E,14Z)-OH(12S)/i-24:0); PA(20:4(5Z,8Z,10E,14Z)-OH(12S)/P-16:0); PA(20:4(5Z,8Z,11Z,13E)+=O(15)/10:0); PA(20:4(5Z,8Z,11Z,13E)+=O(15)/12:0); PA(20:4(5Z,8Z,11Z,13E)+=O(15)/13:0); PA(20:4(5Z,8Z,11Z,13E)+=O(15)/14:0); PA(20:4(5Z,8Z,11Z,13E)+=O(15)/14:1(9Z)); PA(20:4(5Z,8Z,11Z,13E)+=O(15)/15:0); PA(20:4(5Z,8Z,11Z,13E)+=O(15)/16:0); PA(20:4(5Z,8Z,11Z,13E)+=O(15)/16:1(9Z)); PA(20:4(5Z,8Z,11Z,13E)+=O(15)/17:0); PA(20:4(5Z,8Z,11Z,13E)+=O(15)/18:0); PA(20:4(5Z,8Z,11Z,13E)+=O(15)/18:1(11Z)); PA(20:4(5Z,8Z,11Z,13E)+=O(15)/18:1(9Z)); PA(20:4(5Z,8Z,11Z,13E)+=O(15)/18:2(9Z,11Z)); PA(20:4(5Z,8Z,11Z,13E)+=O(15)/18:2(9Z,12Z)); PA(20:4(5Z,8Z,11Z,13E)+=O(15)/18:3(6Z,9Z,12Z)); PA(20:4(5Z,8Z,11Z,13E)+=O(15)/18:3(9Z,12Z,15Z)); PA(20:4(5Z,8Z,11Z,13E)+=O(15)/18:4(6Z,9Z,12Z,15Z)); PA(20:4(5Z,8Z,11Z,13E)+=O(15)/19:0); PA(20:4(5Z,8Z,11Z,13E)+=O(15)/19:2(10Z,13Z)); PA(20:4(5Z,8Z,11Z,13E)+=O(15)/20:0); PA(20:4(5Z,8Z,11Z,13E)+=O(15)/20:1(11Z)); PA(20:4(5Z,8Z,11Z,13E)+=O(15)/20:2(11Z,14Z)); PA(20:4(5Z,8Z,11Z,13E)+=O(15)/20:3(5Z,8Z,11Z)); PA(20:4(5Z,8Z,11Z,13E)+=O(15)/20:3(8Z,11Z,14Z)); PA(20:4(5Z,8Z,11Z,13E)+=O(15)/20:4(5Z,8Z,11Z,14Z)); PA(20:4(5Z,8Z,11Z,13E)+=O(15)/20:4(8Z,11Z,14Z,17Z)); PA(20:4(5Z,8Z,11Z,13E)+=O(15)/20:5(5Z,8Z,11Z,14Z,17Z)); PA(20:4(5Z,8Z,11Z,13E)+=O(15)/21:0); PA(20:4(5Z,8Z,11Z,13E)+=O(15)/22:0); PA(20:4(5Z,8Z,11Z,13E)+=O(15)/22:1(13Z)); PA(20:4(5Z,8Z,11Z,13E)+=O(15)/22:2(13Z,16Z)); PA(20:4(5Z,8Z,11Z,13E)+=O(15)/22:4(7Z,10Z,13Z,16Z)); PA(20:4(5Z,8Z,11Z,13E)+=O(15)/22:5(4Z,7Z,10Z,13Z,16Z)); PA(20:4(5Z,8Z,11Z,13E)+=O(15)/22:5(7Z,10Z,13Z,16Z,19Z)); PA(20:4(5Z,8Z,11Z,13E)+=O(15)/22:6(4Z,7Z,10Z,13Z,16Z,19Z)); PA(20:4(5Z,8Z,11Z,13E)+=O(15)/24:0); PA(20:4(5Z,8Z,11Z,13E)+=O(15)/24:1(15Z)); PA(20:4(5Z,8Z,11Z,13E)+=O(15)/2:0); PA(20:4(5Z,8Z,11Z,13E)+=O(15)/8:0); PA(20:4(5Z,8Z,11Z,13E)+=O(15)/a-13:0); PA(20:4(5Z,8Z,11Z,13E)+=O(15)/a-15:0); PA(20:4(5Z,8Z,11Z,13E)+=O(15)/a-17:0); PA(20:4(5Z,8Z,11Z,13E)+=O(15)/a-21:0); PA(20:4(5Z,8Z,11Z,13E)+=O(15)/a-25:0); PA(20:4(5Z,8Z,11Z,13E)+=O(15)/i-12:0); PA(20:4(5Z,8Z,11Z,13E)+=O(15)/i-13:0); PA(20:4(5Z,8Z,11Z,13E)+=O(15)/i-14:0); PA(20:4(5Z,8Z,11Z,13E)+=O(15)/i-15:0); PA(20:4(5Z,8Z,11Z,13E)+=O(15)/i-16:0); PA(20:4(5Z,8Z,11Z,13E)+=O(15)/i-17:0); PA(20:4(5Z,8Z,11Z,13E)+=O(15)/i-18:0); PA(20:4(5Z,8Z,11Z,13E)+=O(15)/i-19:0); PA(20:4(5Z,8Z,11Z,13E)+=O(15)/i-20:0); PA(20:4(5Z,8Z,11Z,13E)+=O(15)/i-21:0); PA(20:4(5Z,8Z,11Z,13E)+=O(15)/i-22:0); PA(20:4(5Z,8Z,11Z,13E)+=O(15)/i-24:0); PA(20:4(5Z,8Z,11Z,13E)+=O(15)/P-16:0); PA(20:4(5Z,8Z,11Z,13E)-OH(15S)/10:0); PA(20:4(5Z,8Z,11Z,13E)-OH(15S)/12:0); PA(20:4(5Z,8Z,11Z,13E)-OH(15S)/13:0); PA(20:4(5Z,8Z,11Z,13E)-OH(15S)/14:0); PA(20:4(5Z,8Z,11Z,13E)-OH(15S)/14:1(9Z)); PA(20:4(5Z,8Z,11Z,13E)-OH(15S)/15:0); PA(20:4(5Z,8Z,11Z,13E)-OH(15S)/16:0); PA(20:4(5Z,8Z,11Z,13E)-OH(15S)/16:1(9Z)); PA(20:4(5Z,8Z,11Z,13E)-OH(15S)/17:0); PA(20:4(5Z,8Z,11Z,13E)-OH(15S)/18:0); PA(20:4(5Z,8Z,11Z,13E)-OH(15S)/18:1(11Z)); PA(20:4(5Z,8Z,11Z,13E)-OH(15S)/18:1(9Z)); PA(20:4(5Z,8Z,11Z,13E)-OH(15S)/18:2(9Z,11Z)); PA(20:4(5Z,8Z,11Z,13E)-OH(15S)/18:2(9Z,12Z)); PA(20:4(5Z,8Z,11Z,13E)-OH(15S)/18:3(6Z,9Z,12Z)); PA(20:4(5Z,8Z,11Z,13E)-OH(15S)/18:3(9Z,12Z,15Z)); PA(20:4(5Z,8Z,11Z,13E)-OH(15S)/18:4(6Z,9Z,12Z,15Z)); PA(20:4(5Z,8Z,11Z,13E)-OH(15S)/19:0); PA(20:4(5Z,8Z,11Z,13E)-OH(15S)/19:2(10Z,13Z)); PA(20:4(5Z,8Z,11Z,13E)-OH(15S)/20:0); PA(20:4(5Z,8Z,11Z,13E)-OH(15S)/20:1(11Z)); PA(20:4(5Z,8Z,11Z,13E)-OH(15S)/20:2(11Z,14Z)); PA(20:4(5Z,8Z,11Z,13E)-OH(15S)/20:3(5Z,8Z,11Z)); PA(20:4(5Z,8Z,11Z,13E)-OH(15S)/20:3(8Z,11Z,14Z)); PA(20:4(5Z,8Z,11Z,13E)-OH(15S)/20:4(5Z,8Z,11Z,14Z)); PA(20:4(5Z,8Z,11Z,13E)-OH(15S)/20:4(8Z,11Z,14Z,17Z)); PA(20:4(5Z,8Z,11Z,13E)-OH(15S)/20:5(5Z,8Z,11Z,14Z,17Z)); PA(20:4(5Z,8Z,11Z,13E)-OH(15S)/21:0); PA(20:4(5Z,8Z,11Z,13E)-OH(15S)/22:0); PA(20:4(5Z,8Z,11Z,13E)-OH(15S)/22:1(13Z)); PA(20:4(5Z,8Z,11Z,13E)-OH(15S)/22:2(13Z,16Z)); PA(20:4(5Z,8Z,11Z,13E)-OH(15S)/22:4(7Z,10Z,13Z,16Z)); PA(20:4(5Z,8Z,11Z,13E)-OH(15S)/22:5(4Z,7Z,10Z,13Z,16Z)); PA(20:4(5Z,8Z,11Z,13E)-OH(15S)/22:5(7Z,10Z,13Z,16Z,19Z)); PA(20:4(5Z,8Z,11Z,13E)-OH(15S)/22:6(4Z,7Z,10Z,13Z,16Z,19Z)); PA(20:4(5Z,8Z,11Z,13E)-OH(15S)/24:0); PA(20:4(5Z,8Z,11Z,13E)-OH(15S)/24:1(15Z)); PA(20:4(5Z,8Z,11Z,13E)-OH(15S)/2:0); PA(20:4(5Z,8Z,11Z,13E)-OH(15S)/8:0); PA(20:4(5Z,8Z,11Z,13E)-OH(15S)/a-13:0); PA(20:4(5Z,8Z,11Z,13E)-OH(15S)/a-15:0); PA(20:4(5Z,8Z,11Z,13E)-OH(15S)/a-17:0); PA(20:4(5Z,8Z,11Z,13E)-OH(15S)/a-21:0); PA(20:4(5Z,8Z,11Z,13E)-OH(15S)/a-25:0); PA(20:4(5Z,8Z,11Z,13E)-OH(15S)/i-12:0); PA(20:4(5Z,8Z,11Z,13E)-OH(15S)/i-13:0); PA(20:4(5Z,8Z,11Z,13E)-OH(15S)/i-14:0); PA(20:4(5Z,8Z,11Z,13E)-OH(15S)/i-15:0); PA(20:4(5Z,8Z,11Z,13E)-OH(15S)/i-16:0); PA(20:4(5Z,8Z,11Z,13E)-OH(15S)/i-17:0); PA(20:4(5Z,8Z,11Z,13E)-OH(15S)/i-18:0); PA(20:4(5Z,8Z,11Z,13E)-OH(15S)/i-19:0); PA(20:4(5Z,8Z,11Z,13E)-OH(15S)/i-20:0); PA(20:4(5Z,8Z,11Z,13E)-OH(15S)/i-21:0); PA(20:4(5Z,8Z,11Z,13E)-OH(15S)/i-22:0); PA(20:4(5Z,8Z,11Z,13E)-OH(15S)/i-24:0); PA(20:4(5Z,8Z,11Z,13E)-OH(15S)/P-16:0); PA(20:4(5Z,8Z,11Z,14Z)-OH(16R)/10:0); PA(20:4(5Z,8Z,11Z,14Z)-OH(16R)/12:0); PA(20:4(5Z,8Z,11Z,14Z)-OH(16R)/13:0); PA(20:4(5Z,8Z,11Z,14Z)-OH(16R)/14:0); PA(20:4(5Z,8Z,11Z,14Z)-OH(16R)/14:1(9Z)); PA(20:4(5Z,8Z,11Z,14Z)-OH(16R)/15:0); PA(20:4(5Z,8Z,11Z,14Z)-OH(16R)/16:0); PA(20:4(5Z,8Z,11Z,14Z)-OH(16R)/16:1(9Z)); PA(20:4(5Z,8Z,11Z,14Z)-OH(16R)/17:0); PA(20:4(5Z,8Z,11Z,14Z)-OH(16R)/18:0); PA(20:4(5Z,8Z,11Z,14Z)-OH(16R)/18:1(11Z)); PA(20:4(5Z,8Z,11Z,14Z)-OH(16R)/18:1(9Z)); PA(20:4(5Z,8Z,11Z,14Z)-OH(16R)/18:2(9Z,11Z)); PA(20:4(5Z,8Z,11Z,14Z)-OH(16R)/18:2(9Z,12Z)); PA(20:4(5Z,8Z,11Z,14Z)-OH(16R)/18:3(6Z,9Z,12Z)); PA(20:4(5Z,8Z,11Z,14Z)-OH(16R)/18:3(9Z,12Z,15Z)); PA(20:4(5Z,8Z,11Z,14Z)-OH(16R)/18:4(6Z,9Z,12Z,15Z)); PA(20:4(5Z,8Z,11Z,14Z)-OH(16R)/19:0); PA(20:4(5Z,8Z,11Z,14Z)-OH(16R)/19:2(10Z,13Z)); PA(20:4(5Z,8Z,11Z,14Z)-OH(16R)/20:0); PA(20:4(5Z,8Z,11Z,14Z)-OH(16R)/20:1(11Z)); PA(20:4(5Z,8Z,11Z,14Z)-OH(16R)/20:2(11Z,14Z)); PA(20:4(5Z,8Z,11Z,14Z)-OH(16R)/20:3(5Z,8Z,11Z)); PA(20:4(5Z,8Z,11Z,14Z)-OH(16R)/20:3(8Z,11Z,14Z)); PA(20:4(5Z,8Z,11Z,14Z)-OH(16R)/20:4(5Z,8Z,11Z,14Z)); PA(20:4(5Z,8Z,11Z,14Z)-OH(16R)/20:4(8Z,11Z,14Z,17Z)); PA(20:4(5Z,8Z,11Z,14Z)-OH(16R)/20:5(5Z,8Z,11Z,14Z,17Z)); PA(20:4(5Z,8Z,11Z,14Z)-OH(16R)/21:0); PA(20:4(5Z,8Z,11Z,14Z)-OH(16R)/22:0); PA(20:4(5Z,8Z,11Z,14Z)-OH(16R)/22:1(13Z)); PA(20:4(5Z,8Z,11Z,14Z)-OH(16R)/22:2(13Z,16Z)); PA(20:4(5Z,8Z,11Z,14Z)-OH(16R)/22:4(7Z,10Z,13Z,16Z)); PA(20:4(5Z,8Z,11Z,14Z)-OH(16R)/22:5(4Z,7Z,10Z,13Z,16Z)); PA(20:4(5Z,8Z,11Z,14Z)-OH(16R)/22:5(7Z,10Z,13Z,16Z,19Z)); PA(20:4(5Z,8Z,11Z,14Z)-OH(16R)/22:6(4Z,7Z,10Z,13Z,16Z,19Z)); PA(20:4(5Z,8Z,11Z,14Z)-OH(16R)/24:0); PA(20:4(5Z,8Z,11Z,14Z)-OH(16R)/24:1(15Z)); PA(20:4(5Z,8Z,11Z,14Z)-OH(16R)/2:0); PA(20:4(5Z,8Z,11Z,14Z)-OH(16R)/8:0); PA(20:4(5Z,8Z,11Z,14Z)-OH(16R)/a-13:0); PA(20:4(5Z,8Z,11Z,14Z)-OH(16R)/a-15:0); PA(20:4(5Z,8Z,11Z,14Z)-OH(16R)/a-17:0); PA(20:4(5Z,8Z,11Z,14Z)-OH(16R)/a-21:0); PA(20:4(5Z,8Z,11Z,14Z)-OH(16R)/a-25:0); PA(20:4(5Z,8Z,11Z,14Z)-OH(16R)/i-12:0); PA(20:4(5Z,8Z,11Z,14Z)-OH(16R)/i-13:0); PA(20:4(5Z,8Z,11Z,14Z)-OH(16R)/i-14:0); PA(20:4(5Z,8Z,11Z,14Z)-OH(16R)/i-15:0); PA(20:4(5Z,8Z,11Z,14Z)-OH(16R)/i-16:0); PA(20:4(5Z,8Z,11Z,14Z)-OH(16R)/i-17:0); PA(20:4(5Z,8Z,11Z,14Z)-OH(16R)/i-18:0); PA(20:4(5Z,8Z,11Z,14Z)-OH(16R)/i-19:0); PA(20:4(5Z,8Z,11Z,14Z)-OH(16R)/i-20:0); PA(20:4(5Z,8Z,11Z,14Z)-OH(16R)/i-21:0); PA(20:4(5Z,8Z,11Z,14Z)-OH(16R)/i-22:0); PA(20:4(5Z,8Z,11Z,14Z)-OH(16R)/i-24:0); PA(20:4(5Z,8Z,11Z,14Z)-OH(16R)/P-16:0); PA(20:4(5Z,8Z,11Z,14Z)-OH(17)/10:0); PA(20:4(5Z,8Z,11Z,14Z)-OH(17)/12:0); PA(20:4(5Z,8Z,11Z,14Z)-OH(17)/13:0); PA(20:4(5Z,8Z,11Z,14Z)-OH(17)/14:0); PA(20:4(5Z,8Z,11Z,14Z)-OH(17)/14:1(9Z)); PA(20:4(5Z,8Z,11Z,14Z)-OH(17)/15:0); PA(20:4(5Z,8Z,11Z,14Z)-OH(17)/16:0); PA(20:4(5Z,8Z,11Z,14Z)-OH(17)/16:1(9Z)); PA(20:4(5Z,8Z,11Z,14Z)-OH(17)/17:0); PA(20:4(5Z,8Z,11Z,14Z)-OH(17)/18:0); PA(20:4(5Z,8Z,11Z,14Z)-OH(17)/18:1(11Z)); PA(20:4(5Z,8Z,11Z,14Z)-OH(17)/18:1(9Z)); PA(20:4(5Z,8Z,11Z,14Z)-OH(17)/18:2(9Z,11Z)); PA(20:4(5Z,8Z,11Z,14Z)-OH(17)/18:2(9Z,12Z)); PA(20:4(5Z,8Z,11Z,14Z)-OH(17)/18:3(6Z,9Z,12Z)); PA(20:4(5Z,8Z,11Z,14Z)-OH(17)/18:3(9Z,12Z,15Z)); PA(20:4(5Z,8Z,11Z,14Z)-OH(17)/18:4(6Z,9Z,12Z,15Z)); PA(20:4(5Z,8Z,11Z,14Z)-OH(17)/19:0); PA(20:4(5Z,8Z,11Z,14Z)-OH(17)/19:2(10Z,13Z)); PA(20:4(5Z,8Z,11Z,14Z)-OH(17)/20:0); PA(20:4(5Z,8Z,11Z,14Z)-OH(17)/20:1(11Z)); PA(20:4(5Z,8Z,11Z,14Z)-OH(17)/20:2(11Z,14Z)); PA(20:4(5Z,8Z,11Z,14Z)-OH(17)/20:3(5Z,8Z,11Z)); PA(20:4(5Z,8Z,11Z,14Z)-OH(17)/20:3(8Z,11Z,14Z)); PA(20:4(5Z,8Z,11Z,14Z)-OH(17)/20:4(5Z,8Z,11Z,14Z)); PA(20:4(5Z,8Z,11Z,14Z)-OH(17)/20:4(8Z,11Z,14Z,17Z)); PA(20:4(5Z,8Z,11Z,14Z)-OH(17)/20:5(5Z,8Z,11Z,14Z,17Z)); PA(20:4(5Z,8Z,11Z,14Z)-OH(17)/21:0); PA(20:4(5Z,8Z,11Z,14Z)-OH(17)/22:0); PA(20:4(5Z,8Z,11Z,14Z)-OH(17)/22:1(13Z)); PA(20:4(5Z,8Z,11Z,14Z)-OH(17)/22:2(13Z,16Z)); PA(20:4(5Z,8Z,11Z,14Z)-OH(17)/22:4(7Z,10Z,13Z,16Z)); PA(20:4(5Z,8Z,11Z,14Z)-OH(17)/22:5(4Z,7Z,10Z,13Z,16Z)); PA(20:4(5Z,8Z,11Z,14Z)-OH(17)/22:5(7Z,10Z,13Z,16Z,19Z)); PA(20:4(5Z,8Z,11Z,14Z)-OH(17)/22:6(4Z,7Z,10Z,13Z,16Z,19Z)); PA(20:4(5Z,8Z,11Z,14Z)-OH(17)/24:0); PA(20:4(5Z,8Z,11Z,14Z)-OH(17)/24:1(15Z)); PA(20:4(5Z,8Z,11Z,14Z)-OH(17)/2:0); PA(20:4(5Z,8Z,11Z,14Z)-OH(17)/8:0); PA(20:4(5Z,8Z,11Z,14Z)-OH(17)/a-13:0); PA(20:4(5Z,8Z,11Z,14Z)-OH(17)/a-15:0); PA(20:4(5Z,8Z,11Z,14Z)-OH(17)/a-17:0); PA(20:4(5Z,8Z,11Z,14Z)-OH(17)/a-21:0); PA(20:4(5Z,8Z,11Z,14Z)-OH(17)/a-25:0); PA(20:4(5Z,8Z,11Z,14Z)-OH(17)/i-12:0); PA(20:4(5Z,8Z,11Z,14Z)-OH(17)/i-13:0); PA(20:4(5Z,8Z,11Z,14Z)-OH(17)/i-14:0); PA(20:4(5Z,8Z,11Z,14Z)-OH(17)/i-15:0); PA(20:4(5Z,8Z,11Z,14Z)-OH(17)/i-16:0); PA(20:4(5Z,8Z,11Z,14Z)-OH(17)/i-17:0); PA(20:4(5Z,8Z,11Z,14Z)-OH(17)/i-18:0); PA(20:4(5Z,8Z,11Z,14Z)-OH(17)/i-19:0); PA(20:4(5Z,8Z,11Z,14Z)-OH(17)/i-20:0); PA(20:4(5Z,8Z,11Z,14Z)-OH(17)/i-21:0); PA(20:4(5Z,8Z,11Z,14Z)-OH(17)/i-22:0); PA(20:4(5Z,8Z,11Z,14Z)-OH(17)/i-24:0); PA(20:4(5Z,8Z,11Z,14Z)-OH(17)/P-16:0); PA(20:4(5Z,8Z,11Z,14Z)-OH(18R)/10:0); PA(20:4(5Z,8Z,11Z,14Z)-OH(18R)/12:0); PA(20:4(5Z,8Z,11Z,14Z)-OH(18R)/13:0); PA(20:4(5Z,8Z,11Z,14Z)-OH(18R)/14:0); PA(20:4(5Z,8Z,11Z,14Z)-OH(18R)/14:1(9Z)); PA(20:4(5Z,8Z,11Z,14Z)-OH(18R)/15:0); PA(20:4(5Z,8Z,11Z,14Z)-OH(18R)/16:0); PA(20:4(5Z,8Z,11Z,14Z)-OH(18R)/16:1(9Z)); PA(20:4(5Z,8Z,11Z,14Z)-OH(18R)/17:0); PA(20:4(5Z,8Z,11Z,14Z)-OH(18R)/18:0); PA(20:4(5Z,8Z,11Z,14Z)-OH(18R)/18:1(11Z)); PA(20:4(5Z,8Z,11Z,14Z)-OH(18R)/18:1(9Z)); PA(20:4(5Z,8Z,11Z,14Z)-OH(18R)/18:2(9Z,11Z)); PA(20:4(5Z,8Z,11Z,14Z)-OH(18R)/18:2(9Z,12Z)); PA(20:4(5Z,8Z,11Z,14Z)-OH(18R)/18:3(6Z,9Z,12Z)); PA(20:4(5Z,8Z,11Z,14Z)-OH(18R)/18:3(9Z,12Z,15Z)); PA(20:4(5Z,8Z,11Z,14Z)-OH(18R)/18:4(6Z,9Z,12Z,15Z)); PA(20:4(5Z,8Z,11Z,14Z)-OH(18R)/19:0); PA(20:4(5Z,8Z,11Z,14Z)-OH(18R)/19:2(10Z,13Z)); PA(20:4(5Z,8Z,11Z,14Z)-OH(18R)/20:0); PA(20:4(5Z,8Z,11Z,14Z)-OH(18R)/20:1(11Z)); PA(20:4(5Z,8Z,11Z,14Z)-OH(18R)/20:2(11Z,14Z)); PA(20:4(5Z,8Z,11Z,14Z)-OH(18R)/20:3(5Z,8Z,11Z)); PA(20:4(5Z,8Z,11Z,14Z)-OH(18R)/20:3(8Z,11Z,14Z)); PA(20:4(5Z,8Z,11Z,14Z)-OH(18R)/20:4(5Z,8Z,11Z,14Z)); PA(20:4(5Z,8Z,11Z,14Z)-OH(18R)/20:4(8Z,11Z,14Z,17Z)); PA(20:4(5Z,8Z,11Z,14Z)-OH(18R)/20:5(5Z,8Z,11Z,14Z,17Z)); PA(20:4(5Z,8Z,11Z,14Z)-OH(18R)/21:0); PA(20:4(5Z,8Z,11Z,14Z)-OH(18R)/22:0); PA(20:4(5Z,8Z,11Z,14Z)-OH(18R)/22:1(13Z)); PA(20:4(5Z,8Z,11Z,14Z)-OH(18R)/22:2(13Z,16Z)); PA(20:4(5Z,8Z,11Z,14Z)-OH(18R)/22:4(7Z,10Z,13Z,16Z)); PA(20:4(5Z,8Z,11Z,14Z)-OH(18R)/22:5(4Z,7Z,10Z,13Z,16Z)); PA(20:4(5Z,8Z,11Z,14Z)-OH(18R)/22:5(7Z,10Z,13Z,16Z,19Z)); PA(20:4(5Z,8Z,11Z,14Z)-OH(18R)/22:6(4Z,7Z,10Z,13Z,16Z,19Z)); PA(20:4(5Z,8Z,11Z,14Z)-OH(18R)/24:0); PA(20:4(5Z,8Z,11Z,14Z)-OH(18R)/24:1(15Z)); PA(20:4(5Z,8Z,11Z,14Z)-OH(18R)/2:0); PA(20:4(5Z,8Z,11Z,14Z)-OH(18R)/8:0); PA(20:4(5Z,8Z,11Z,14Z)-OH(18R)/a-13:0); PA(20:4(5Z,8Z,11Z,14Z)-OH(18R)/a-15:0); PA(20:4(5Z,8Z,11Z,14Z)-OH(18R)/a-17:0); PA(20:4(5Z,8Z,11Z,14Z)-OH(18R)/a-21:0); PA(20:4(5Z,8Z,11Z,14Z)-OH(18R)/a-25:0); PA(20:4(5Z,8Z,11Z,14Z)-OH(18R)/i-12:0); PA(20:4(5Z,8Z,11Z,14Z)-OH(18R)/i-13:0); PA(20:4(5Z,8Z,11Z,14Z)-OH(18R)/i-14:0); PA(20:4(5Z,8Z,11Z,14Z)-OH(18R)/i-15:0); PA(20:4(5Z,8Z,11Z,14Z)-OH(18R)/i-16:0); PA(20:4(5Z,8Z,11Z,14Z)-OH(18R)/i-17:0); PA(20:4(5Z,8Z,11Z,14Z)-OH(18R)/i-18:0); PA(20:4(5Z,8Z,11Z,14Z)-OH(18R)/i-19:0); PA(20:4(5Z,8Z,11Z,14Z)-OH(18R)/i-20:0); PA(20:4(5Z,8Z,11Z,14Z)-OH(18R)/i-21:0); PA(20:4(5Z,8Z,11Z,14Z)-OH(18R)/i-22:0); PA(20:4(5Z,8Z,11Z,14Z)-OH(18R)/i-24:0); PA(20:4(5Z,8Z,11Z,14Z)-OH(18R)/P-16:0); PA(20:4(5Z,8Z,11Z,14Z)-OH(19S)/10:0); PA(20:4(5Z,8Z,11Z,14Z)-OH(19S)/12:0); PA(20:4(5Z,8Z,11Z,14Z)-OH(19S)/13:0); PA(20:4(5Z,8Z,11Z,14Z)-OH(19S)/14:0); PA(20:4(5Z,8Z,11Z,14Z)-OH(19S)/14:1(9Z)); PA(20:4(5Z,8Z,11Z,14Z)-OH(19S)/15:0); PA(20:4(5Z,8Z,11Z,14Z)-OH(19S)/16:0); PA(20:4(5Z,8Z,11Z,14Z)-OH(19S)/16:1(9Z)); PA(20:4(5Z,8Z,11Z,14Z)-OH(19S)/17:0); PA(20:4(5Z,8Z,11Z,14Z)-OH(19S)/18:0); PA(20:4(5Z,8Z,11Z,14Z)-OH(19S)/18:1(11Z)); PA(20:4(5Z,8Z,11Z,14Z)-OH(19S)/18:1(9Z)); PA(20:4(5Z,8Z,11Z,14Z)-OH(19S)/18:2(9Z,11Z)); PA(20:4(5Z,8Z,11Z,14Z)-OH(19S)/18:2(9Z,12Z)); PA(20:4(5Z,8Z,11Z,14Z)-OH(19S)/18:3(6Z,9Z,12Z)); PA(20:4(5Z,8Z,11Z,14Z)-OH(19S)/18:3(9Z,12Z,15Z)); PA(20:4(5Z,8Z,11Z,14Z)-OH(19S)/18:4(6Z,9Z,12Z,15Z)); PA(20:4(5Z,8Z,11Z,14Z)-OH(19S)/19:0); PA(20:4(5Z,8Z,11Z,14Z)-OH(19S)/19:2(10Z,13Z)); PA(20:4(5Z,8Z,11Z,14Z)-OH(19S)/20:0); PA(20:4(5Z,8Z,11Z,14Z)-OH(19S)/20:1(11Z)); PA(20:4(5Z,8Z,11Z,14Z)-OH(19S)/20:2(11Z,14Z)); PA(20:4(5Z,8Z,11Z,14Z)-OH(19S)/20:3(5Z,8Z,11Z)); PA(20:4(5Z,8Z,11Z,14Z)-OH(19S)/20:3(8Z,11Z,14Z)); PA(20:4(5Z,8Z,11Z,14Z)-OH(19S)/20:4(5Z,8Z,11Z,14Z)); PA(20:4(5Z,8Z,11Z,14Z)-OH(19S)/20:4(8Z,11Z,14Z,17Z)); PA(20:4(5Z,8Z,11Z,14Z)-OH(19S)/20:5(5Z,8Z,11Z,14Z,17Z)); PA(20:4(5Z,8Z,11Z,14Z)-OH(19S)/21:0); PA(20:4(5Z,8Z,11Z,14Z)-OH(19S)/22:0); PA(20:4(5Z,8Z,11Z,14Z)-OH(19S)/22:1(13Z)); PA(20:4(5Z,8Z,11Z,14Z)-OH(19S)/22:2(13Z,16Z)); PA(20:4(5Z,8Z,11Z,14Z)-OH(19S)/22:4(7Z,10Z,13Z,16Z)); PA(20:4(5Z,8Z,11Z,14Z)-OH(19S)/22:5(4Z,7Z,10Z,13Z,16Z)); PA(20:4(5Z,8Z,11Z,14Z)-OH(19S)/22:5(7Z,10Z,13Z,16Z,19Z)); PA(20:4(5Z,8Z,11Z,14Z)-OH(19S)/22:6(4Z,7Z,10Z,13Z,16Z,19Z)); PA(20:4(5Z,8Z,11Z,14Z)-OH(19S)/24:0); PA(20:4(5Z,8Z,11Z,14Z)-OH(19S)/24:1(15Z)); PA(20:4(5Z,8Z,11Z,14Z)-OH(19S)/2:0); PA(20:4(5Z,8Z,11Z,14Z)-OH(19S)/8:0); PA(20:4(5Z,8Z,11Z,14Z)-OH(19S)/a-13:0); PA(20:4(5Z,8Z,11Z,14Z)-OH(19S)/a-15:0); PA(20:4(5Z,8Z,11Z,14Z)-OH(19S)/a-17:0); PA(20:4(5Z,8Z,11Z,14Z)-OH(19S)/a-21:0); PA(20:4(5Z,8Z,11Z,14Z)-OH(19S)/a-25:0); PA(20:4(5Z,8Z,11Z,14Z)-OH(19S)/i-12:0); PA(20:4(5Z,8Z,11Z,14Z)-OH(19S)/i-13:0); PA(20:4(5Z,8Z,11Z,14Z)-OH(19S)/i-14:0); PA(20:4(5Z,8Z,11Z,14Z)-OH(19S)/i-15:0); PA(20:4(5Z,8Z,11Z,14Z)-OH(19S)/i-16:0); PA(20:4(5Z,8Z,11Z,14Z)-OH(19S)/i-17:0); PA(20:4(5Z,8Z,11Z,14Z)-OH(19S)/i-18:0); PA(20:4(5Z,8Z,11Z,14Z)-OH(19S)/i-19:0); PA(20:4(5Z,8Z,11Z,14Z)-OH(19S)/i-20:0); PA(20:4(5Z,8Z,11Z,14Z)-OH(19S)/i-21:0); PA(20:4(5Z,8Z,11Z,14Z)-OH(19S)/i-22:0); PA(20:4(5Z,8Z,11Z,14Z)-OH(19S)/i-24:0); PA(20:4(5Z,8Z,11Z,14Z)-OH(19S)/P-16:0); PA(20:4(5Z,8Z,11Z,14Z)-OH(20)/10:0); PA(20:4(5Z,8Z,11Z,14Z)-OH(20)/12:0); PA(20:4(5Z,8Z,11Z,14Z)-OH(20)/13:0); PA(20:4(5Z,8Z,11Z,14Z)-OH(20)/14:0); PA(20:4(5Z,8Z,11Z,14Z)-OH(20)/14:1(9Z)); PA(20:4(5Z,8Z,11Z,14Z)-OH(20)/15:0); PA(20:4(5Z,8Z,11Z,14Z)-OH(20)/16:0); PA(20:4(5Z,8Z,11Z,14Z)-OH(20)/16:1(9Z)); PA(20:4(5Z,8Z,11Z,14Z)-OH(20)/17:0); PA(20:4(5Z,8Z,11Z,14Z)-OH(20)/18:0); PA(20:4(5Z,8Z,11Z,14Z)-OH(20)/18:1(11Z)); PA(20:4(5Z,8Z,11Z,14Z)-OH(20)/18:1(9Z)); PA(20:4(5Z,8Z,11Z,14Z)-OH(20)/18:2(9Z,11Z)); PA(20:4(5Z,8Z,11Z,14Z)-OH(20)/18:2(9Z,12Z)); PA(20:4(5Z,8Z,11Z,14Z)-OH(20)/18:3(6Z,9Z,12Z)); PA(20:4(5Z,8Z,11Z,14Z)-OH(20)/18:3(9Z,12Z,15Z)); PA(20:4(5Z,8Z,11Z,14Z)-OH(20)/18:4(6Z,9Z,12Z,15Z)); PA(20:4(5Z,8Z,11Z,14Z)-OH(20)/19:0); PA(20:4(5Z,8Z,11Z,14Z)-OH(20)/19:2(10Z,13Z)); PA(20:4(5Z,8Z,11Z,14Z)-OH(20)/20:0); PA(20:4(5Z,8Z,11Z,14Z)-OH(20)/20:1(11Z)); PA(20:4(5Z,8Z,11Z,14Z)-OH(20)/20:2(11Z,14Z)); PA(20:4(5Z,8Z,11Z,14Z)-OH(20)/20:3(5Z,8Z,11Z)); PA(20:4(5Z,8Z,11Z,14Z)-OH(20)/20:3(8Z,11Z,14Z)); PA(20:4(5Z,8Z,11Z,14Z)-OH(20)/20:4(5Z,8Z,11Z,14Z)); PA(20:4(5Z,8Z,11Z,14Z)-OH(20)/20:4(8Z,11Z,14Z,17Z)); PA(20:4(5Z,8Z,11Z,14Z)-OH(20)/20:5(5Z,8Z,11Z,14Z,17Z)); PA(20:4(5Z,8Z,11Z,14Z)-OH(20)/21:0); PA(20:4(5Z,8Z,11Z,14Z)-OH(20)/22:0); PA(20:4(5Z,8Z,11Z,14Z)-OH(20)/22:1(13Z)); PA(20:4(5Z,8Z,11Z,14Z)-OH(20)/22:2(13Z,16Z)); PA(20:4(5Z,8Z,11Z,14Z)-OH(20)/22:4(7Z,10Z,13Z,16Z)); PA(20:4(5Z,8Z,11Z,14Z)-OH(20)/22:5(4Z,7Z,10Z,13Z,16Z)); PA(20:4(5Z,8Z,11Z,14Z)-OH(20)/22:5(7Z,10Z,13Z,16Z,19Z)); PA(20:4(5Z,8Z,11Z,14Z)-OH(20)/22:6(4Z,7Z,10Z,13Z,16Z,19Z)); PA(20:4(5Z,8Z,11Z,14Z)-OH(20)/24:0); PA(20:4(5Z,8Z,11Z,14Z)-OH(20)/24:1(15Z)); PA(20:4(5Z,8Z,11Z,14Z)-OH(20)/2:0); PA(20:4(5Z,8Z,11Z,14Z)-OH(20)/8:0); PA(20:4(5Z,8Z,11Z,14Z)-OH(20)/a-13:0); PA(20:4(5Z,8Z,11Z,14Z)-OH(20)/a-15:0); PA(20:4(5Z,8Z,11Z,14Z)-OH(20)/a-17:0); PA(20:4(5Z,8Z,11Z,14Z)-OH(20)/a-21:0); PA(20:4(5Z,8Z,11Z,14Z)-OH(20)/a-25:0); PA(20:4(5Z,8Z,11Z,14Z)-OH(20)/i-12:0); PA(20:4(5Z,8Z,11Z,14Z)-OH(20)/i-13:0); PA(20:4(5Z,8Z,11Z,14Z)-OH(20)/i-14:0); PA(20:4(5Z,8Z,11Z,14Z)-OH(20)/i-15:0); PA(20:4(5Z,8Z,11Z,14Z)-OH(20)/i-16:0); PA(20:4(5Z,8Z,11Z,14Z)-OH(20)/i-17:0); PA(20:4(5Z,8Z,11Z,14Z)-OH(20)/i-18:0); PA(20:4(5Z,8Z,11Z,14Z)-OH(20)/i-19:0); PA(20:4(5Z,8Z,11Z,14Z)-OH(20)/i-20:0); PA(20:4(5Z,8Z,11Z,14Z)-OH(20)/i-21:0); PA(20:4(5Z,8Z,11Z,14Z)-OH(20)/i-22:0); PA(20:4(5Z,8Z,11Z,14Z)-OH(20)/i-24:0); PA(20:4(5Z,8Z,11Z,14Z)-OH(20)/P-16:0); PA(20:4(5Z,8Z,11Z,14Z)/14:0); PA(20:4(5Z,8Z,11Z,14Z)/14:1(9Z)); PA(20:4(5Z,8Z,11Z,14Z)/15:0); PA(20:4(5Z,8Z,11Z,14Z)/16:0); PA(20:4(5Z,8Z,11Z,14Z)/16:1(9Z)); PA(20:4(5Z,8Z,11Z,14Z)/18:0); PA(20:4(5Z,8Z,11Z,14Z)/18:1(11Z)); PA(20:4(5Z,8Z,11Z,14Z)/18:1(12Z)-2OH(9,10)); PA(20:4(5Z,8Z,11Z,14Z)/18:1(12Z)-O(9S,10R)); PA(20:4(5Z,8Z,11Z,14Z)/18:1(9Z)); PA(20:4(5Z,8Z,11Z,14Z)/18:1(9Z)-O(12,13)); PA(20:4(5Z,8Z,11Z,14Z)/18:2(10E,12Z)+=O(9)); PA(20:4(5Z,8Z,11Z,14Z)/18:2(9Z,11E)+=O(13)); PA(20:4(5Z,8Z,11Z,14Z)/18:2(9Z,12Z)); PA(20:4(5Z,8Z,11Z,14Z)/18:3(10,12,15)-OH(9)); PA(20:4(5Z,8Z,11Z,14Z)/18:3(6Z,9Z,12Z)); PA(20:4(5Z,8Z,11Z,14Z)/18:3(9,11,15)-OH(13)); PA(20:4(5Z,8Z,11Z,14Z)/18:3(9Z,12Z,15Z)); PA(20:4(5Z,8Z,11Z,14Z)/18:4(6Z,9Z,12Z,15Z)); PA(20:4(5Z,8Z,11Z,14Z)/20:0); PA(20:4(5Z,8Z,11Z,14Z)/20:1(11Z)); PA(20:4(5Z,8Z,11Z,14Z)/20:2(11Z,14Z)); PA(20:4(5Z,8Z,11Z,14Z)/20:3(5Z,11Z,14Z)-O(8,9)); PA(20:4(5Z,8Z,11Z,14Z)/20:3(5Z,8Z,11Z)); PA(20:4(5Z,8Z,11Z,14Z)/20:3(5Z,8Z,11Z)-O(14R,15S)); PA(20:4(5Z,8Z,11Z,14Z)/20:3(5Z,8Z,14Z)-O(11S,12R)); PA(20:4(5Z,8Z,11Z,14Z)/20:3(6,8,11)-OH(5)); PA(20:4(5Z,8Z,11Z,14Z)/20:3(8Z,11Z,14Z)); PA(20:4(5Z,8Z,11Z,14Z)/20:3(8Z,11Z,14Z)-2OH(5,6)); PA(20:4(5Z,8Z,11Z,14Z)/20:3(8Z,11Z,14Z)-O(5,6)); PA(20:4(5Z,8Z,11Z,14Z)/20:4(5E,8Z,12Z,14Z)-OH(11R)); PA(20:4(5Z,8Z,11Z,14Z)/20:4(5Z,7E,11Z,14Z)-OH(9)); PA(20:4(5Z,8Z,11Z,14Z)/20:4(5Z,8Z,10E,14Z)-OH(12S)); PA(20:4(5Z,8Z,11Z,14Z)/20:4(5Z,8Z,11Z,13E)+=O(15)); PA(20:4(5Z,8Z,11Z,14Z)/20:4(5Z,8Z,11Z,13E)-OH(15S)); PA(20:4(5Z,8Z,11Z,14Z)/20:4(5Z,8Z,11Z,14Z)); PA(20:4(5Z,8Z,11Z,14Z)/20:4(5Z,8Z,11Z,14Z)-OH(16R)); PA(20:4(5Z,8Z,11Z,14Z)/20:4(5Z,8Z,11Z,14Z)-OH(17)); PA(20:4(5Z,8Z,11Z,14Z)/20:4(5Z,8Z,11Z,14Z)-OH(18R)); PA(20:4(5Z,8Z,11Z,14Z)/20:4(5Z,8Z,11Z,14Z)-OH(19S)); PA(20:4(5Z,8Z,11Z,14Z)/20:4(5Z,8Z,11Z,14Z)-OH(20)); PA(20:4(5Z,8Z,11Z,14Z)/20:4(6E,8Z,11Z,13E)-2OH(5S,15S)); PA(20:4(5Z,8Z,11Z,14Z)/20:4(6E,8Z,11Z,14Z)+=O(5)); PA(20:4(5Z,8Z,11Z,14Z)/20:4(6E,8Z,11Z,14Z)-OH(5S)); PA(20:4(5Z,8Z,11Z,14Z)/20:4(6Z,8E,10E,14Z)-2OH(5S,12R)); PA(20:4(5Z,8Z,11Z,14Z)/20:4(7E,9E,11Z,13E)-3OH(5S,6R,15S)); PA(20:4(5Z,8Z,11Z,14Z)/20:4(8Z,11Z,14Z,17Z))